Ec_iJR904 (svn2github/cytoscape): Cell Envelope Biosynthesis
Organism: Escherichia coli str. K-12 substr. MG1655
80 reactions and 64 genes.

1. ADP D glycero D manno heptose epimerase, EC 5.1.3.20
   ADP D glycero D manno heptose → ADP L glycero D manno heptose  (cytosol)
   Genes: rfaD [b3619]

2. D alanine D alanine ligase reversible, EC 6.3.2.4
   2 D Alanine + ATP ⇌ ADP + D Alanyl D alanine + H + Phosphate  (cytosol)
   Genes: ddlA [b0381] or ddlB [b0092]

3. UDP N acetylmuramoyl L alanyl D glutamyl meso 2 6 diaminopimeloyl D alanyl D alanine synthetase, EC 6.3.2.15
   D Alanyl D alanine + ATP + UDP N acetylmuramoyl L alanyl D gamma glutamyl meso 2 6 diaminopimelate → ADP + H + Phosphate + UDP N acetylmuramoyl L alanyl D glutamyl meso 2 6 diaminopimeloyl D alanyl D alanine  (cytosol)
   Genes: murF [b0086]

4. phospho N acetylmuramoyl pentapeptide transferase meso 2 6 diaminopimelate, EC 2.7.8.13
   Undecaprenyl phosphate + UDP N acetylmuramoyl L alanyl D glutamyl meso 2 6 diaminopimeloyl D alanyl D alanine → Undecaprenyl diphospho N acetylmuramoyl L alanyl D glutamyl meso 2 6 diaminopimeloyl D alanyl D alanine + UMP  (cytosol)
   Genes: mraY [b0087]

5. UDP N acetylglucosamine N acetylmuramyl pentapeptide pyrophosphoryl undecaprenol N acetylglucosamine transferase, EC 2.4.1.227
   UDP N acetyl D glucosamine + Undecaprenyl diphospho N acetylmuramoyl L alanyl D glutamyl meso 2 6 diaminopimeloyl D alanyl D alanine → H + Undecaprenyl diphospho N acetylmuramoyl N acetylglucosamine L ala D glu meso 2 6 diaminopimeloyl D ala D ala + UDP  (cytosol)
   Genes: murG [b0090]

6. Peptidoglycan subunit synthesis
   Undecaprenyl diphospho N acetylmuramoyl N acetylglucosamine L ala D glu meso 2 6 diaminopimeloyl D ala D ala → H + Peptidoglycan subunit of Escherichia coli + Undecaprenyl diphosphate  (cytosol)

7. undecaprenyl diphosphatase, EC 3.6.1.27
   H2O + Undecaprenyl diphosphate → H + Phosphate + Undecaprenyl phosphate  (cytosol)

8. UDP N acetylglucosamineundecaprenylphosphate N acetylglucosamine 1 phosphate transferase
   UDP N acetyl D glucosamine + Undecaprenyl phosphate → UMP + Undecaprenyl diphospho N acetyl glucosamine  (cytosol)
   Genes: wecA [b3784]

9. UDP N acetyl D mannosaminuronic acid transferase, EC 2.4.1.180
   UDP N acetyl D mannosaminouronate + Undecaprenyl diphospho N acetyl glucosamine → H + UDP + Undecaprenyl diphospho N acetylglucosamine N acetylmannosaminuronate  (cytosol)
   Genes: rffM [b3794]

10. dTDP N 4 acetamido 4 6 dideoxy D galactose transferase, EC 2.4.1.325
   dTDP 4 acetamido 4 6 dideoxy D galactose + Undecaprenyl diphospho N acetylglucosamine N acetylmannosaminuronate → dTDP + H + Undecaprenyl diphospho N acetylglucosamine N acetylmannosaminuronate N acetamido 4 6 dideoxy D galactose  (cytosol)
   Genes: wzyE [b3793]

11. ECA polymerization Ecoli
   Undecaprenyl diphospho N acetylglucosamine N acetylmannosaminuronate N acetamido 4 6 dideoxy D galactose → Enterobacterial common antigen polysaccharide Ecoli + H + Undecaprenyl diphosphate  (cytosol)

12. glucosamine 1 phosphate N acetyltransferase, EC 2.3.1.157
   Acetyl CoA + D Glucosamine 1 phosphate → N Acetyl D glucosamine 1 phosphate + CoA + H  (cytosol)
   Genes: glmU [b3730]

13. UDP N acetylglucosamine diphosphorylase, EC 2.7.7.23
   N Acetyl D glucosamine 1 phosphate + H + UTP → Diphosphate + UDP N acetyl D glucosamine  (cytosol)
   Genes: glmU [b3730]

14. UDP N acetylglucosamine 2 epimerase, EC 5.1.3.14
   UDP N acetyl D glucosamine → UDP N acetyl D mannosamine  (cytosol)
   Genes: wecB [b3786]

15. UDP N acetyl D mannosamine oxidoreductase, EC 1.1.1.336
   H2O + 2 NAD+ + UDP N acetyl D mannosamine → 3 H + 2 Nicotinamide adenine dinucleotide reduced + UDP N acetyl D mannosaminouronate  (cytosol)
   Genes: wecC [b3787]

16. UDP N acetylglucosamine acyltransferase, EC 2.3.1.129
   R 3 Hydroxytetradecanoyl acyl carrier protein + UDP N acetyl D glucosamine ⇌ acyl carrier protein + UDP 3 O 3 hydroxytetradecanoyl N acetylglucosamine  (cytosol)
   Genes: lpxA [b0181]

17. acyl acyl carrier protein synthetase n C140, EC 6.2.1.20
   acyl carrier protein + ATP + tetradecanoate n C140 → AMP + Myristoyl ACP n C140ACP + Diphosphate  (cytosol)
   Genes: aas [b2836]

18. Endotoxin Synthesis myristoyl transferase, EC 2.3.1.243
   KDO 2 lipid IV A with laurate + Myristoyl ACP n C140ACP → acyl carrier protein + KDO 2 lipid A  (cytosol)
   Genes: lpxM [b1855]

19. acyl acyl carrier protein synthetase n C141, EC 6.2.1.20
   acyl carrier protein + ATP + tetradecenoate n C141 → AMP + Diphosphate + cis tetradec 7 enoyl acyl carrier protein n C141  (cytosol)
   Genes: aas [b2836]

20. acyl acyl carrier protein synthetase n C160, EC 6.2.1.20
   acyl carrier protein + ATP + Hexadecanoate n C160 → AMP + Palmitoyl ACP n C160ACP + Diphosphate  (cytosol)
   Genes: aas [b2836]

21. acyl acyl carrier protein synthetase n C161, EC 6.2.1.20
   acyl carrier protein + ATP + Hexadecenoate n C161 → AMP + cis hexadec 9 enoyl acyl carrier protein n C161 + Diphosphate  (cytosol)
   Genes: aas [b2836]

22. Endotoxin Synthesis palmitoleoyl ACP
   cis hexadec 9 enoyl acyl carrier protein n C161 + KDO 2 lipid IV A → acyl carrier protein + KDO 2 lipid IV A with palmitoleoyl  (cytosol)
   Genes: lpxP [b2378]

23. acyl acyl carrier protein synthetase n C181, EC 6.2.1.20
   acyl carrier protein + ATP + octadecenoate n C181 → AMP + cis octadec 11 enoyl acyl carrier protein n C181 + Diphosphate  (cytosol)
   Genes: aas [b2836]

24. Endotoxin Synthesis myristoyl transferase
   KDO 2 lipid IV A with palmitoleoyl + Myristoyl ACP n C140ACP → acyl carrier protein + cold adapted KDO 2 lipid A  (cytosol)
   Genes: lpxM [b1855]

25. Lipopolysaccharide synthesis Ecoli
   3 ADP L glycero D manno heptose + 2 CDPethanolamine + 3 CMP 3 deoxy D manno octulosonate + KDO 2 lipid A + 2 UDPglucose → 3 ADP + 2 CDP + 3 CMP + 10 H + lipopolysaccharide Ecoli + 2 UDP  (cytosol)
   Genes: waaC [b3621] and waaF [b3620] and waaG [b3631] and waaO [b3627] and waaJ [b3626] and waaL [b3622]

26. UDP 3 O acetylglucosamine deacetylase, EC 3.5.1.108
   H2O + UDP 3 O 3 hydroxytetradecanoyl N acetylglucosamine → Acetate + UDP 3 O 3 hydroxytetradecanoyl D glucosamine  (cytosol)
   Genes: lpxC [b0096]

27. UDP 3 O 3 hydroxymyristoyl glucosamine acyltransferase, EC 2.3.1.191
   R 3 Hydroxytetradecanoyl acyl carrier protein + UDP 3 O 3 hydroxytetradecanoyl D glucosamine → acyl carrier protein + H + UDP 2 3 bis 3 hydroxytetradecanoyl glucosamine  (cytosol)
   Genes: lpxD [b0179]

28. Lipid A disaccaride synthase, EC 2.4.1.182
   2 3 Bis 3 hydroxytetradecanoyl beta D glucosaminyl 1 phosphate + UDP 2 3 bis 3 hydroxytetradecanoyl glucosamine → H + Lipid A Disaccharide + UDP  (cytosol)
   Genes: lpxB [b0182]

29. Tetraacyldisaccharide 4 kinase, EC 2.7.1.130
   ATP + Lipid A Disaccharide → ADP + H + 2 3 2 3 Tetrakis beta hydroxymyristoyl D glucosaminyl 1 6 beta D glucosamine 1 4 bisphosphate  (cytosol)
   Genes: lpxK [b0915]

30. 3 deoxy D manno octulosonic acid transferase, EC 2.4.99.12
   CMP 3 deoxy D manno octulosonate + 2 3 2 3 Tetrakis beta hydroxymyristoyl D glucosaminyl 1 6 beta D glucosamine 1 4 bisphosphate → CMP + H + KDO lipid IV A  (cytosol)
   Genes: waaA [b3633]

31. 3 deoxy D manno octulosonic acid transferase, EC 2.4.99.13
   CMP 3 deoxy D manno octulosonate + KDO lipid IV A → CMP + H + KDO 2 lipid IV A  (cytosol)
   Genes: waaA [b3633]

32. Endotoxin Synthesis lauroyl transferase, EC 2.3.1.241
   Dodecanoyl ACP n C120ACP + KDO 2 lipid IV A → acyl carrier protein + KDO 2 lipid IV A with laurate  (cytosol)
   Genes: lpxL [b1054]

33. UDP sugar hydrolase, EC 3.6.1.54
   H2O + UDP 2 3 bis 3 hydroxytetradecanoyl glucosamine → 2 H + 2 3 Bis 3 hydroxytetradecanoyl beta D glucosaminyl 1 phosphate + UMP  (cytosol)
   Genes: ushA [b0480]

34. UDP N acetylglucosamine 1 carboxyvinyltransferase, EC 2.5.1.7
   Phosphoenolpyruvate + UDP N acetyl D glucosamine → Phosphate + UDP N acetyl 3 O 1 carboxyvinyl D glucosamine  (cytosol)
   Genes: murA [b3189]

35. UDP N acetylenolpyruvoylglucosamine reductase, EC 1.1.1.158
   H + Nicotinamide adenine dinucleotide phosphate reduced + UDP N acetyl 3 O 1 carboxyvinyl D glucosamine → NADP+ + UDP N acetylmuramate  (cytosol)
   Genes: murB [b3972]

36. UDP N acetylmuramoyl L alanine synthetase, EC 6.3.2.8
   L Alanine + ATP + UDP N acetylmuramate → ADP + H + Phosphate + UDP N acetylmuramoyl L alanine  (cytosol)
   Genes: murC [b0091]

37. UDP N acetylmuramoyl L alanyl D glutamate synthetase, EC 6.3.2.9
   ATP + D Glutamate + UDP N acetylmuramoyl L alanine → ADP + H + Phosphate + UDP N acetylmuramoyl L alanyl D glutamate  (cytosol)
   Genes: murD [b0088]

38. UDP N acetylmuramoyl L alanyl D glutamyl meso 2 6 diaminopimelate synthetase, EC 6.3.2.13
   meso 2 6 Diaminoheptanedioate + ATP + UDP N acetylmuramoyl L alanyl D glutamate → ADP + H + Phosphate + UDP N acetylmuramoyl L alanyl D gamma glutamyl meso 2 6 diaminopimelate  (cytosol)
   Genes: murE [b0085]

39. glucose 1 phosphate thymidylyltransferase, EC 2.7.7.24
   dTTP + D Glucose 1 phosphate + H → dTDPglucose + Diphosphate  (cytosol)
   Genes: rfbA [b2039] or rffH [b3789]

40. dTDPglucose 4 6 dehydratase, EC 4.2.1.46
   dTDPglucose → dTDP 4 dehydro 6 deoxy D glucose + H2O  (cytosol)
   Genes: rfbB [b2041] or rffG [b3788]

41. dTDP 4 amino 4 6 dideoxy D glucose transaminase, EC 2.6.1.33
   dTDP 4 dehydro 6 deoxy D glucose + L Glutamate → 2 Oxoglutarate + dTDP 4 amino 4 6 dideoxy D glucose  (cytosol)
   Genes: wecE [b3791]

42. dTDP 4 amino 4 6 dideoxy D glucose acetyltransferase, EC 2.3.1.210
   Acetyl CoA + dTDP 4 amino 4 6 dideoxy D glucose → CoA + dTDP 4 acetamido 4 6 dideoxy D galactose + H  (cytosol)
   Genes: rffC [b3790]

43. dTDP 4 dehydrorhamnose 3 5 epimerase, EC 5.1.3.13
   dTDP 4 dehydro 6 deoxy D glucose → dTDP 4 dehydro 6 deoxy L mannose  (cytosol)
   Genes: rfbC [b2038]

44. dTDP 4 dehydrorhamnose reductase, EC 1.1.1.133
   dTDP 4 dehydro 6 deoxy L mannose + H + Nicotinamide adenine dinucleotide phosphate reduced → dTDP L rhamnose + NADP+  (cytosol)
   Genes: rfbD [b2040]

45. UTP glucose 1 phosphate uridylyltransferase irreversible, EC 2.7.7.9
   D Glucose 1 phosphate + H + UTP → Diphosphate + UDPglucose  (cytosol)
   Genes: galU [b1236] or galF [b2042]

46. UDPglucose 6 dehydrogenase, EC 1.1.1.22
   H2O + 2 NAD+ + UDPglucose → 3 H + 2 Nicotinamide adenine dinucleotide reduced + UDP D glucuronate  (cytosol)
   Genes: ugd [b2028]

47. GDP 4 dehydro 6 deoxy D mannose epimerase, EC 5
   GDP 4 dehydro 6 deoxy D mannose → GDP 4 oxo L fucose  (cytosol)
   Genes: fcl [b2052]

48. glutamine fructose 6 phosphate transaminase, EC 2.6.1.16
   D Fructose 6 phosphate + L Glutamine → D Glucosamine 6 phosphate + L Glutamate  (cytosol)
   Genes: glmS [b3729]

49. phosphoglucosamine mutase, EC 5.4.2.10
   D Glucosamine 1 phosphate ⇌ D Glucosamine 6 phosphate  (cytosol)
   Genes: glmM [b3176]

50. glutamate racemase, EC 5.1.1.3
   D Glutamate ⇌ L Glutamate  (cytosol)
   Genes: murI [b3967]

51. GDP D mannose dehydratase, EC 4.2.1.47
   GDP D mannose → GDP 4 dehydro 6 deoxy D mannose + H2O  (cytosol)
   Genes: gmd [b2053]

52. GDP 4 oxo L fucose reductase, EC 1.1.1.271
   GDP 4 oxo L fucose + H + Nicotinamide adenine dinucleotide phosphate reduced → GDP L fucose + NADP+  (cytosol)
   Genes: fcl [b2052]

53. Glycerophosphodiester phosphodiesterase Glycerophosphoserine, EC 3.1.4.46
   Glycerophosphoserine + H2O → Glycerol 3 phosphate + H + L Serine  (cytosol)
   Genes: glpQ [b2239]

54. Glycerophosphodiester phosphodiesterase Glycerophosphoinositol, EC 3.1.4.46
   sn Glycero 3 phospho 1 inositol + H2O → Glycerol 3 phosphate + H + myo Inositol  (cytosol)
   Genes: glpQ [b2239]

55. 3 deoxy D manno octulosonic acid 8 phosphate synthase, EC 4.1.2.16
   D Arabinose 5 phosphate + H2O + Phosphoenolpyruvate → 3 Deoxy D manno octulosonate 8 phosphate + Phosphate  (cytosol)
   Genes: kdsA [b1215]

56. 3 deoxy manno octulosonate 8 phosphatase, EC 3.1.3.45
   H2O + 3 Deoxy D manno octulosonate 8 phosphate → 3 Deoxy D manno 2 octulosonate + Phosphate  (cytosol)

57. 3 deoxy manno octulosonate cytidylyltransferase, EC 2.7.7.38
   CTP + 3 Deoxy D manno 2 octulosonate → CMP 3 deoxy D manno octulosonate + Diphosphate  (cytosol)
   Genes: kdsB [b0918]

58. mannose 1 phosphate guanylyltransferase GDP, EC 2.7.7.22
   GDP + H + D Mannose 1 phosphate → GDP D mannose + Phosphate  (cytosol)
   Genes: cpsB [b2049]

59. myo inositol 1 phosphatase, EC 3.1.3.25
   H2O + 1D myo Inositol 1 phosphate → myo Inositol + Phosphate  (cytosol)
   Genes: suhB [b2533]

60. ethanolamine phosphotransferase, EC 2.7.8.1
   CMP + H + 0.02 Phosphatidylethanolamine ecoli ⇌ 0.02 1 2 Diacylglycerol Ecoli + CDPethanolamine  (cytosol)

61. Diacylglycerol kinase, EC 2.7.1.107
   0.02 1 2 Diacylglycerol Ecoli + ATP → ADP + H + 0.02 phosphatidate Ecoli  (cytosol)
   Genes: dgkA [b4042]

62. Phosphatidate phosphatase, EC 3.1.3.4
   H2O + 0.02 phosphatidate Ecoli → 0.02 1 2 Diacylglycerol Ecoli + Phosphate  (cytosol)

63. Phospholipase A phosphatidylglycerol
   H2O + 0.02 Phosphatidylglycerol Ecoli → 0.02 acyl glycerophosphoglycerol Ecoli + H + 0.36 Hexadecanoate n C160 + 0.07 Hexadecenoate n C161 + 0.5 octadecenoate n C181 + 0.02 tetradecanoate n C140 + 0.05 tetradecenoate n C141  (cytosol)
   Genes: pldA [b3821]

64. Lysophospholipase L acyl glycerophosphoglycerol
   0.02 acyl glycerophosphoglycerol Ecoli + H2O → Glycerophosphoglycerol + H + 0.36 Hexadecanoate n C160 + 0.07 Hexadecenoate n C161 + 0.5 octadecenoate n C181 + 0.02 tetradecanoate n C140 + 0.05 tetradecenoate n C141  (cytosol)
   Genes: pldB [b3825]

65. Glycerophosphodiester phosphodiesterase Glycerophosphoglycerol, EC 3.1.4.46
   Glycerophosphoglycerol + H2O → Glycerol + Glycerol 3 phosphate + H  (cytosol)
   Genes: glpQ [b2239]

66. Lysophospholipase L acyl transfer to phosphatidylglycerol
   0.02 acyl glycerophosphoglycerol Ecoli + 0.02 Phosphatidylglycerol Ecoli → 0.02 acyl phosphatidylglycerol Ecoli + Glycerophosphoglycerol  (cytosol)
   Genes: pldB [b3825]

67. Phosphlipase A phosphatidylethanolamine
   H2O + 0.02 Phosphatidylethanolamine ecoli → 0.02 acyl glycerophosphoethanolamine Ecoli + H + 0.36 Hexadecanoate n C160 + 0.07 Hexadecenoate n C161 + 0.5 octadecenoate n C181 + 0.02 tetradecanoate n C140 + 0.05 tetradecenoate n C141  (cytosol)
   Genes: pldA [b3821]

68. Lysophospholipase L acyl glycerophosphoethanolamine
   0.02 acyl glycerophosphoethanolamine Ecoli + H2O → sn Glycero 3 phosphoethanolamine + H + 0.36 Hexadecanoate n C160 + 0.07 Hexadecenoate n C161 + 0.5 octadecenoate n C181 + 0.02 tetradecanoate n C140 + 0.05 tetradecenoate n C141  (cytosol)
   Genes: pldB [b3825]

69. Glycerophosphodiester phosphodiesterase Glycerophosphoethanolamine, EC 3.1.4.46
   sn Glycero 3 phosphoethanolamine + H2O → Ethanolamine + Glycerol 3 phosphate + H  (cytosol)
   Genes: glpQ [b2239]

70. Ethanolamine ammonia lyase, EC 4.3.1.7
   Ethanolamine → Acetaldehyde + Ammonium  (cytosol)
   Genes: eutC [b2440] and eutB [b2441]

71. Lysophospholipase L acyl transfer to phosphatidylglycerol
   0.02 acyl glycerophosphoethanolamine Ecoli + 0.02 Phosphatidylglycerol Ecoli → 0.02 acyl phosphatidylglycerol Ecoli + sn Glycero 3 phosphoethanolamine  (cytosol)
   Genes: pldB [b3825]

72. Phospholipase A phosphatidylcholine
   H2O + 0.02 Phosphatidylcholine Ecoli → 0.02 acyl glycerophosphocholine + H + 0.36 Hexadecanoate n C160 + 0.07 Hexadecenoate n C161 + 0.5 octadecenoate n C181 + 0.02 tetradecanoate n C140 + 0.05 tetradecenoate n C141  (cytosol)
   Genes: pldA [b3821]

73. Lysophospholipase L acyl glycerophosphocholine
   0.02 acyl glycerophosphocholine + H2O → sn Glycero 3 phosphocholine + H + 0.36 Hexadecanoate n C160 + 0.07 Hexadecenoate n C161 + 0.5 octadecenoate n C181 + 0.02 tetradecanoate n C140 + 0.05 tetradecenoate n C141  (cytosol)
   Genes: pldB [b3825]

74. Glycerophosphodiester phosphodiesterase Glycerophosphocholine, EC 3.1.4.46
   sn Glycero 3 phosphocholine + H2O → Choline + Glycerol 3 phosphate + H  (cytosol)
   Genes: glpQ [b2239]

75. Lysophospholipase L acyl transfer to phosphatidylglycerol
   0.02 acyl glycerophosphocholine + 0.02 Phosphatidylglycerol Ecoli → 0.02 acyl phosphatidylglycerol Ecoli + sn Glycero 3 phosphocholine  (cytosol)
   Genes: pldB [b3825]

76. sedoheptulose 7 phosphate isomerase, EC 5.3.1.28
   Sedoheptulose 7 phosphate → D Glycero D manno heptose 7 phosphate  (cytosol)
   Genes: gmhA [b0222]

77. D glycero D manno heptose 7 phosphate kinase
   ATP + D Glycero D manno heptose 7 phosphate → ADP + D Glycero D manno heptose 1 7 bisphosphate + H  (cytosol)
   Genes: hldE [b3052]

78. D glycero D manno heptose 1 7 bisphosphate phosphatase
   D Glycero D manno heptose 1 7 bisphosphate + H2O → D Glycero D manno heptose 1 phosphate + Phosphate  (cytosol)
   Genes: gmhB [b0200]

79. D glycero D manno hepose 1 phosphate adenyltransferase, EC 2.7.7.70
   ATP + D Glycero D manno heptose 1 phosphate + H → ADP D glycero D manno heptose + Diphosphate  (cytosol)
   Genes: hldE [b3052]

80. UDPgalactopyranose mutase, EC 5.4.99.9
   UDPgalactose → UDP D galacto 1 4 furanose  (cytosol)
   Genes: glf [b2036]

Genes: aas, wzyE, wecA, rffM, rfaD, ddlA, ddlB, dgkA, lpxL, lpxM, lpxP, eutC, eutB, glmU, rfbA, rffH, galU, galF, fcl, glmS, murI, gmd, hldE, gmhB, glpQ, kdsB, kdsA, lpxB, pldB, waaC, waaF, waaG, waaO, waaJ, waaL, cpsB, suhB, waaA, mraY, glmM, pldA, gmhA, rffC, wecE, rfbC, rfbD, rfbB, rffG, lpxK, lpxD, murE, wecC, wecB, lpxA, murA, murG, murD, murC, murB, glf, ugd, murF, lpxC, ushA